One subsystem of Path2Models BMID000000141182, a genome-scale metabolic model of Sphaerochaeta pleomorpha (strain ATCC BAA-1885 / DSM 22778 / Grapes): 3 reactions and 4 genes.
The model assigns no subsystems; reactions are grouped by the KEGG pathway of their KEGG reaction, so a group may be only a fragment of its pathway. Arrows are two-way because the pipeline did not curate directions.

1. O3-acetyl-L-serine:hydrogen-sulfide 2-amino-2-carboxyethyltransferase, EC 2.5.1.47, 2.5.1.49, 2.5.1.65, 4.2.99.8
   acetate + L-cysteine zwitterion ⇌ O-acetyl-L-serine zwitterion + hydrogen sulfide  (intracellular)
   Genes: SpiGrapes_3269

2. acetyl-CoA:L-serine O-acetyltransferase, EC 2.3.1.30
   CoA + O-acetyl-L-serine zwitterion ⇌ acetyl-CoA(4-) + L-serine  (intracellular)
   Genes: SpiGrapes_1577 or SpiGrapes_2971

3. Succinyl-CoA:L-homoserine O-succinyltransferase, EC 2.3.1.46
   CoA + O-succinyl-L-homoserinate(1-) ⇌ L-homoserine zwitterion + succinyl-CoA(5-)  (intracellular)
   Genes: SpiGrapes_2288

Genes: SpiGrapes_3269, SpiGrapes_1577, SpiGrapes_2971, SpiGrapes_2288

Subsystem: Sulfur metabolism